AGORA2 Escherichia coli TW10119: Urea cycle
Organism: Escherichia coli TW10119
7 reactions and 10 genes.

1. N-acetylglutamate synthase (ACGS), EC 2.3.1.1
   Acetyl-CoA + L-glutamate => N-acetyl-L-glutamate(2-) + CoA + H+  (cytosol)
   Genes: 1005522.3.4269_1.peg

2. Acetylornithine deacetylase, reversible (ACODAr), EC 3.5.1.14, 3.5.1.16
   N(2)-acetyl-L-ornithine + H2O <=> Acetate + Ornithine  (cytosol)
   Genes: 1005522.3.2360.peg or 1005522.3.2739_10.peg or 1005522.3.4102.peg or 1005522.3.4827.peg

3. ornithine carbamoyltransferase (OCBT), EC 2.1.3.3
   Carbamoyl phosphate + Ornithine <=> L-citrulline + H+ + phosphate  (cytosol)
   Genes: 1005522.3.230_21.peg

4. Ornithine Decarboxylase (ORNDC), EC 4.1.1.17
   H+ + Ornithine => CO2 + Putrescine  (cytosol)
   Genes: ECTW10119_RS19935 or ECTW10119_RS05765

5. Spermidine Synthase (SPMS), EC 2.5.1.16
   S-Adenosylmethioninamine + Putrescine => 5-Methylthioadenosine + H+ + Spermidine  (cytosol)
   Genes: ECTW10119_RS23275

6. N-acetyl-g-glutamyl-phosphate reductase (AGPR), EC 1.2.1.38
   2-acetamido-5-oxopentanoate + NADP+ + phosphate <=> N-acetyl-L-gamma-glutamyl phosphate(3-) + H+ + NADPH  (cytosol)
   Genes: 1005522.3.5583.peg

7. L-Glutamate 5-Semialdehyde Dehydratase (Spontaneous) (G5SADs)
   L-Glutamate 5-semialdehyde => 1-Pyrroline-5-carboxylate + H2O + H+  (cytosol)